Cardiolipin Biosynthesis CL(22:6(4Z,7Z,10Z,13Z,16Z,19Z)/14:0/20:4(5Z,8Z,11Z,14Z)/22:5(4Z,7Z,10Z,13Z,16Z)) (SMP0674001)

Organism: Rattus norvegicus
Category: Metabolite Pathway / Metabolic

Summary
Cardiolipin (CL) is an important component of the inner mitochondrial membrane where it constitutes about 20% of the total lipid composition. It is essential for the optimal function of numerous enzymes that are involved in mitochondrial energy metabolism (Wikipedia). Cardiolipin biosynthesis occurs mainly in the mitochondria, but there also exists an alternative synthesis route for CDP-diacylglycerol that takes place in the endoplasmic reticulum. This second route may supplement this pathway. All membrane-localized enzymes are coloured dark green in the image. First, dihydroxyacetone phosphate (or glycerone phosphate) from glycolysis is used by the cytosolic enzyme glycerol-3-phosphate dehydrogenase [NAD(+)] to synthesize sn-glycerol 3-phosphate. Second, the mitochondrial outer membrane enzyme glycerol-3-phosphate acyltransferase esterifies an acyl-group to the sn-1 position of sn-glycerol 3-phosphate to form 1-acyl-sn-glycerol 3-phosphate (lysophosphatidic acid or LPA). Third, the enzyme 1-acyl-sn-glycerol-3-phosphate acyltransferase converts LPA into phosphatidic acid (PA or 1,2-diacyl-sn-glycerol 3-phosphate) by esterifying an acyl-group to the sn-2 position of the glycerol backbone. PA is then transferred to the inner mitochondrial membrane to continue cardiolipin synthesis. Fourth, magnesium-dependent phosphatidate cytidylyltransferase catalyzes the conversion of PA into CDP-diacylglycerol. Fifth, CDP-diacylglycerol--glycerol-3-phosphate 3-phosphatidyltransferase synthesizes phosphatidylglycerophosphate (PGP). Sixth, phosphatidylglycerophosphatase and protein-tyrosine phosphatase dephosphorylates PGP to form phosphatidylglycerol (PG). Last, cardiolipin synthase catalyzes the synthesis of cardiolipin by transferring a phosphatidyl group from a second CDP-diacylglycerol to PG. It requires a divalent metal cation cofactor.

References
PMID 15057822, PMID 22673903, PMID 15489334, PMID 15632090